AGORA2 Streptococcus pneumoniae GA47628: Starch and sucrose metabolism
Organism: Streptococcus pneumoniae GA47628
19 reactions and 7 genes.

1. Amylomaltase (maltotriose) (AMALT1), EC 2.4.1.25
   Maltose + maltotriose → D-glucose + Maltotetraose  (cytosol)
   Genes: CN60_RS13130

2. beta-glucosidase (methyl-alpha-D-glucoside) (MADGBG), EC 3.2.1.21
   H2O + alpha-Methyl-D-glucoside ⇌ D-glucose + methanol  (cytosol)
   Genes: CN60_RS12620 or CN60_RS04520

3. beta-glucosidase (MBDGBG), EC 3.2.1.21
   H2O + beta-Methylglucoside ⇌ D-glucose + methanol  (cytosol)
   Genes: CN60_RS12620 or CN60_RS04520

4. Amylomaltase (maltotetraose) (AMALT2), EC 2.4.1.25
   Maltose + Maltotetraose → D-glucose + maltopentaose  (cytosol)
   Genes: CN60_RS13130

5. Amylomaltase (maltopentaose) (AMALT3), EC 2.4.1.25
   Maltose + maltopentaose → D-glucose + Maltohexaose  (cytosol)
   Genes: CN60_RS13130

6. Amylomaltase (maltohexaose) (AMALT4), EC 2.4.1.25
   Maltose + Maltohexaose → D-glucose + maltoheptaose  (cytosol)
   Genes: CN60_RS13130

7. Maltodextrin phosphorylase (maltoheptaose) (MLTP3), EC 2.4.1.1
   maltoheptaose + phosphate ⇌ D-Glucose 1-phosphate + Maltohexaose  (cytosol)
   Genes: CN60_RS13125

8. Maltodextrin phosphorylase (maltopentaose) (MLTP1), EC 2.4.1.1
   maltopentaose + phosphate ⇌ D-Glucose 1-phosphate + Maltotetraose  (cytosol)
   Genes: CN60_RS13125

9. Maltodextrin phosphorylase (maltohexaose) (MLTP2), EC 2.4.1.1
   Maltohexaose + phosphate ⇌ D-Glucose 1-phosphate + maltopentaose  (cytosol)
   Genes: CN60_RS13125

10. Alpha-Amylase, Extracellular (Glygn2 -> Glygn4) (AMY2e)
   glycogen, structure 2 (glycogenin-1,6-{7[1,4-Glc], 4[1,4-Glc]}) + 8 H2O → 8 D-glucose + glycogen, structure 4 (glycogenin-1,6-{2[1,4-Glc], [1,4-Glc]})  (extracellular space)

11. Oligo-1, 6-Glucosidase (Glygn4 -> Glygn5), Extracellular (O16G1e)
   glycogen, structure 4 (glycogenin-1,6-{2[1,4-Glc], [1,4-Glc]}) + H2O → D-glucose + glycogen, structure 5 (glycogenin-2[1,4-Glc])  (extracellular space)

12. Glucoamylase, Extracellular (Glygn5 -> Malt) (GAMYe)
   glycogen, structure 5 (glycogenin-2[1,4-Glc]) + H2O → Tyr-194 of apo-glycogenin protein (primer for glycogen synthesis) + Maltose  (extracellular space)

13. 1,4-beta-D-Glucan glucohydrolase (BGLA), EC 3.2.1.21
   cellobiose + H2O → 2 D-glucose  (cytosol)
   Genes: CN60_RS12620 or CN60_RS04520

14. beta-fructofuranosidase (FFSD), EC 3.2.1.26
   H2O + Sucrose 6-phosphate → D-Fructose + D-Glucose 6-phosphate  (cytosol)

15. glycogen synthase (ADPGlc) (GLCS1), EC 2.4.1.21
   ADP alpha-D-glucoside(2-) → ADP + Glycogen + H+  (cytosol)
   Genes: CN60_RS08550

16. glycogen phosphorylase (GLCP)
   Glycogen + phosphate → D-Glucose 1-phosphate  (cytosol)
   Genes: CN60_RS13125

17. Alpha-Glucosidase (MALT), EC 3.2.1.20
   H2O + Maltose → 2 D-glucose  (cytosol)
   Genes: CN60_RS04770

18. maltose-6-phosphate hydrolase (MALT6PH), EC 3.2.1.122
   H2O + Maltose 6-phosphate → D-Glucose 6-phosphate + D-glucose  (cytosol)

19. trehalose-6-phosphate hydrolase (TRE6PH), EC 3.2.1.93
   H2O + alpha,alpha-Trehalose 6-phosphate → D-Glucose 6-phosphate + D-glucose  (cytosol)
   Genes: CN60_RS11630

Genes: CN60_RS13130, CN60_RS12620, CN60_RS04520, CN60_RS13125, CN60_RS08550, CN60_RS04770, CN60_RS11630